# Other types of O-glycan biosynthesis - Novosphingobium sp. P6W
KEGG pathway nov00514
Organism: Novosphingobium sp. P6W (Prokaryotes > Bacteria > Alphaproteobacteria > Novosphingobium)
Projected from a reference pathway through KEGG orthologs, so not all of it need apply to this organism.
Only part of this genome's gene assignments is listed here.
Class: Metabolism > Glycan biosynthesis and metabolism

O-linked glycosylation is the attachment of monosaccharides to the hydroxyl groups of amino acids, mostly serine and threonine, and is found in eukaryotes, archaea and bacteria. O-glycans exhibit diverse types of modifications where the innermost monosaccharide is N-acetylgalactosamine (map00512), mannose in mammals (map00515), and others (this map) including N-acetylglucosamine, fucose, glucose, galactose, mannose in yeast and arabinose in plants.

## Reactions
* Dolichyl phosphate D-mannose + [Protein]-L-serine <=> Dolichyl phosphate + G13027 (R07620, EC 2.4.1.109). Catalysed by dolichyl-phosphate-mannose-protein mannosyltransferase: TQ38_011880.
